Model Exported from COBRA Toolbox (emilpaulitz/PCM): MetaCyc:L-phenylalanine biosynthesis III (cytosolic, plants)
Organism: an organism or community that the file does not name
8 reactions and 4 genes.

1. prephenate hydro-lyase (decarboxylating; phenylpyruvate-forming) (R01373_EXP_1), EC 4.2.1.91, 4.2.1.51
   H+, proton + Prephenate + 64.8142 prot_G00166 => H2O, water + Phenylpyruvate + CO2, carbon dioxide  (chloroplast)
   Genes: ATTul_0_1G17090

2. prephenate hydro-lyase (decarboxylating; phenylpyruvate-forming) (reversible) (R01373_REV_EXP_1), EC 4.2.1.91, 4.2.1.51
   H2O, water + Phenylpyruvate + CO2, carbon dioxide + 1.70005 prot_G00166 => H+, proton + Prephenate  (chloroplast)
   Genes: ATTul_0_1G17090

3. prephenate hydro-lyase (decarboxylating; phenylpyruvate-forming) (R01373_EXP_2), EC 4.2.1.91, 4.2.1.51
   H+, proton + Prephenate + 66.7569 prot_G00557 => H2O, water + Phenylpyruvate + CO2, carbon dioxide  (chloroplast)
   Genes: ATTul_0_2G27140

4. prephenate hydro-lyase (decarboxylating; phenylpyruvate-forming) (reversible) (R01373_REV_EXP_2), EC 4.2.1.91, 4.2.1.51
   H2O, water + Phenylpyruvate + CO2, carbon dioxide + 1.751 prot_G00557 => H+, proton + Prephenate  (chloroplast)
   Genes: ATTul_0_2G27140

5. prephenate hydro-lyase (decarboxylating; phenylpyruvate-forming) (R01373_EXP_3), EC 4.2.1.91, 4.2.1.51
   H+, proton + Prephenate + 61.1372 prot_G00949 => H2O, water + Phenylpyruvate + CO2, carbon dioxide  (chloroplast)
   Genes: ATTul_0_3G16890

6. prephenate hydro-lyase (decarboxylating; phenylpyruvate-forming) (reversible) (R01373_REV_EXP_3), EC 4.2.1.91, 4.2.1.51
   H2O, water + Phenylpyruvate + CO2, carbon dioxide + 1.6036 prot_G00949 => H+, proton + Prephenate  (chloroplast)
   Genes: ATTul_0_3G16890

7. prephenate hydro-lyase (decarboxylating; phenylpyruvate-forming) (R01373_EXP_4), EC 4.2.1.91, 4.2.1.51
   H+, proton + Prephenate + 66.3941 prot_G01336 => H2O, water + Phenylpyruvate + CO2, carbon dioxide  (chloroplast)
   Genes: ATTul_0_5G29270

8. prephenate hydro-lyase (decarboxylating; phenylpyruvate-forming) (reversible) (R01373_REV_EXP_4), EC 4.2.1.91, 4.2.1.51
   H2O, water + Phenylpyruvate + CO2, carbon dioxide + 1.74148 prot_G01336 => H+, proton + Prephenate  (chloroplast)
   Genes: ATTul_0_5G29270